Phenylalanine metabolism in Bacteroides caccae
Subsystem of 47678.1147 (emmamglass/PATHGENN), a genome-scale metabolic model of Bacteroides caccae. It holds 10 reactions and 19 genes.
The model file names no subsystems; reactions are grouped by the subsystem or pathway that their identifiers have in BiGG, VMH, KEGG or MetaCyc, so a group may be only a fragment of its pathway.
The model names genes by KEGG entries, such as vei:Veis_0353. These are probably homologs, not this organism's own genes.

reaction | equation | compartment | EC | gene rule | PMID
rxn32389_c: 2-phenylacetamide amidohydrolase | 2-Phenylacetamide + H2O + H+ <-> PACT + NH3 | cytosol | 3.5.1.4 | vei:Veis_0353 or lagg:B0E33_10030 | -
rxn30045_c: Phenylacetate-Coa Ligase | ATP + CoA + PACT -> Phenylacetyl-CoA + PPi + AMP + 2 H+ | cytosol | 6.2.1.30 | ecog:FIV45_02230 or bcac:CGC64_10490 or bcac:CGC64_11840 or dba:Dbac_1405 or dov:DSCO28_35770 or dalk:DSCA_28400 or dwd:DSCW_47150 | -
rxn16679_c: Phenylacetyl-Coa:Oxygen Oxidoreductase (1,2-Epoxidizing) | NADPH + O2 + H+ + Phenylacetyl-CoA -> 2-(1,2-Epoxy-1,2-dihydrophenyl)acetyl-CoA + H2O + NADP | cytosol | 1.14.13.149 | rti:DC20_18155 | -
rxn16681_c: R09840 | H2O + Phenylacetyl-CoA -> 2-phenylacetate + CoA + H+ | cytosol | 3.1.2.- | bcac:CGC64_04280 | -
rxn38254_c: Phenylalanine Transaminase | L-Glutamate + Phenylpyruvate <-> 2-Oxoglutarate + L-Phenylalanine | cytosol | 2.6.1.1, 2.6.1.5, 2.6.1.57 | bcac:CGC64_15705 or bcac:CGC64_00870 or bcac:CGC64_09925 or metf:CFE53_03530 or bcac:CGC64_04410 | -
rxn04598_c: trans-Cinnamate,NADH:oxygen oxidoreductase (2,3-hydroxylating) | (E)-Cinnamate + NADH + O2 + H+ -> cis-3-(3-Carboxyethenyl)-3,5-cyclohexadiene-1,2-diol + NAD | cytosol | 1.14.12.19 | pud:G9Q38_01990 | -
rxn04597_c: 3-phenylpropanoate,NADH:oxygen oxidoreductase (2,3-hydroxylating) | Phenylpropanoate + NADH + O2 + H+ -> cis-3-(3-carboxyethyl)-3,5-cyclohexadiene-1,2-diol + NAD | cytosol | 1.14.12.19 | pud:G9Q38_01990 | -
rxn38535_c: 3-oxo-5,6-dehydrosuberyl-CoA thiolase | (5Z)-7-carboxy-3-oxohept-5-enoyl-CoA + CoA <-> 5-Carboxy-2-pentenoyl-CoA + Acetyl-CoA | cytosol | 2.3.1.16 | aalg:AREALGSMS7_02917 | -
rxn16678_c: 2-(1,2-Epoxy-1,2-Dihydrophenyl)Acetyl-Coa Isomerase | 2-Oxepin-2(3H)-ylideneacetyl-CoA -> 2-(1,2-Epoxy-1,2-dihydrophenyl)acetyl-CoA | cytosol | 5.3.3.18 | aalg:AREALGSMS7_02917 | -
rxn33688_c: Caffeoyl-CoA O-methyltransferase | Caffeoyl-CoA + S-Adenosyl-L-methionine <-> Feruloyl-CoA + S-Adenosyl-homocysteine + H+ | cytosol | 2.1.1.104 | bcac:CGC64_02630 | -

Genes: vei:Veis_0353, lagg:B0E33_10030, ecog:FIV45_02230, bcac:CGC64_10490, bcac:CGC64_11840, dba:Dbac_1405, dov:DSCO28_35770, dalk:DSCA_28400, dwd:DSCW_47150, bcac:CGC64_15705, bcac:CGC64_00870, bcac:CGC64_09925, metf:CFE53_03530, bcac:CGC64_04410, pud:G9Q38_01990, rti:DC20_18155, aalg:AREALGSMS7_02917, bcac:CGC64_02630, bcac:CGC64_04280